One subsystem of AGORA2 Staphylococcus aureus M1093, a genome-scale metabolic model of Staphylococcus aureus M1093, version 2.01: 24 reactions and 18 genes.

1. 4-amino-4-deoxychorismate synthase, EC 2.6.1.85
   chorismate + L-glutamine → 4-amino-4-deoxychorismate + L-glutamate  (cytosol)
   Genes: 1158467.3.418_21.peg or 1158467.3.419_22.peg

2. 4-aminobenzoate synthase, EC 4.1.3.38
   4-amino-4-deoxychorismate → 4-Aminobenzoate + H+ + Pyruvate  (cytosol)
   Genes: 1158467.3.419_22.peg or 1158467.3.420.peg

3. dihydropteroate synthase, EC 2.5.1.15
   2-Amino-4-hydroxy-6-hydroxymethyl-7,8-dihydropteridine + 4-Aminobenzoate → Dihydropteroate + H2O  (cytosol)
   Genes: U5O_RS05035

4. dihydrofolate synthase, EC 6.3.2.12
   ATP + Dihydropteroate + L-glutamate → ADP + 7,8-Dihydrofolate + H+ + phosphate  (cytosol)
   Genes: 1158467.3.1367_11_19.peg

5. dihydrofolate reductase, EC 1.5.1.3
   7,8-Dihydrofolate + NADP+ ⇌ Folate + NADPH  (cytosol)
   Genes: U5O_RS09590

6. Dihydrofolate Reductase, EC 1.5.1.3
   7,8-Dihydrofolate + H+ + NADPH ⇌ NADP+ + 5,6,7,8-Tetrahydrofolate  (cytosol)
   Genes: 1158467.3.1122_12.peg

7. TetrahydrofolateL-glutamate gamma-ligase (ADP-forming), EC 6.3.2.17
   ATP + L-glutamate + 5,6,7,8-Tetrahydrofolate → ADP + H+ + phosphate + Tetrahydrofolyl-[Glu](2)  (cytosol)
   Genes: 1158467.3.1367_11_19.peg

8. Formate-Tetrahydrofolate Ligase, EC 6.3.2.17
   ATP + Formate + 5,6,7,8-Tetrahydrofolate → 10-Formyltetrahydrofolate + ADP + phosphate  (cytosol)
   Genes: U5O_RS11025

9. Folylpolyglutamate Synthetase (10Fthf), EC 6.3.2.17
   10-Formyltetrahydrofolate + ATP + 4 L-glutamate → 10-formyltetrahydrofolate-[Glu](5) + ADP + 3 H2O + H+ + phosphate  (cytosol)
   Genes: U5O_RS10745 and U5O_RS10745

10. Methenyltetrahydrofolate Cyclohydrolase, EC 3.5.4.9
   H2O + 5,10-Methenyltetrahydrofolate ⇌ 10-Formyltetrahydrofolate + H+  (cytosol)
   Genes: U5O_RS11025 or (U5O_RS07790 and U5O_RS07790)

11. dihydropteroate synthase, EC 2.5.1.15
   2-Amino-4-hydroxy-6-hydroxymethyl-7,8-dihydropteridine diphosphate + 4-Aminobenzoate → Dihydropteroate + Diphosphate  (cytosol)
   Genes: 1158467.3.221.peg

12. alkaline phosphatase (Dihydroneopterin), EC 3.1.3.1
   7,8-dihydroneopterin 3-triphosphate(4-) + 3 H2O → Dihydroneopterin + 2 H+ + 3 phosphate  (cytosol)
   Genes: U5O_RS15200

13. dihydroneopterin aldolase, EC 4.1.2.25
   Dihydroneopterin → 2-Amino-4-hydroxy-6-hydroxymethyl-7,8-dihydropteridine + glycolaldehyde  (cytosol)
   Genes: 1158467.3.222_7.peg

14. 2-amino-4-hydroxy-6-hydroxymethyldihydropteridine diphosphokinase, EC 2.7.6.3
   2-Amino-4-hydroxy-6-hydroxymethyl-7,8-dihydropteridine + ATP → 2-Amino-4-hydroxy-6-hydroxymethyl-7,8-dihydropteridine diphosphate + AMP + H+  (cytosol)
   Genes: 1158467.3.223.peg

15. Meso-diaminopimelate D-dehydrogenase, EC 1.4.1.16
   meso-2,6-Diaminoheptanedioate + H2O + NADP+ ⇌ H+ + L-2-Amino-6-oxopimelate + NADPH + Ammonium  (cytosol)
   Genes: 1158467.3.1097.peg

16. Dihydroneopterin triphosphate pyrophosphatase, EC 3.6.1.-
   7,8-dihydroneopterin 3-triphosphate(4-) + H2O → Dihydroneopterin monophosphate + H+ + Diphosphate  (cytosol)

17. Dihydroneopterin monophosphate dephosphorylase, EC 3.6.1.-
   Dihydroneopterin monophosphate + H2O → Dihydroneopterin + phosphate  (cytosol)

18. 5-Formethyltetrahydrofolate Cyclo-Ligase, EC 6.3.3.2
   5-formyltetrahydrofolate(2-) + ATP → ADP + 5,10-Methenyltetrahydrofolate + phosphate  (cytosol)
   Genes: U5O_RS10170

19. Methylenetetrahydrofolate Dehydrogenase (NADP), EC 1.5.1.5
   5,10-Methylenetetrahydrofolate + NADP+ ⇌ 5,10-Methenyltetrahydrofolate + NADPH  (cytosol)
   Genes: U5O_RS07790 and U5O_RS07790

20. methylenetetrahydrofolate reductase NADPH2, EC 1.5.1.20
   5-Methyltetrahydrofolate + NADP+ ⇌ 2 H+ + 5,10-Methylenetetrahydrofolate + NADPH  (cytosol)
   Genes: U5O_RS04385

21. GTP 7, 8-8, 9-Dihydrolase, EC 3.5.4.16
   GTP + H2O → Formamidopyrimidine nucleoside triphosphate  (cytosol)
   Genes: U5O_RS05360

22. Formamidopyrimidine Nucleoside Triphosphate 7, 8-8, 9-Dihydrolase, EC 3.5.4.16
   Formamidopyrimidine nucleoside triphosphate + H2O → 2,5-Diaminopyrimidine nucleoside triphosphate + Formate + H+  (cytosol)
   Genes: U5O_RS05360

23. GTP 7, 8-8, 9-Dihydrolase, EC 3.5.4.16
   2,5-Diaminopyrimidine nucleoside triphosphate → 2,5-Diamino-6-(5-triphosphoryl-3,4-trihydroxy-2-oxopentyl)- amino-4-oxopyrimidine  (cytosol)
   Genes: U5O_RS05360

24. 2-Amino-4-Hydroxy-6- (Erythro-1, 2, 3-Trihydroxypropyl) Dihydropteridine Triphosphate 7, 8-8, 9-Dihydrolase, EC 3.5.4.16
   7,8-dihydroneopterin 3-triphosphate(4-) + H2O → 2,5-Diamino-6-(5-triphosphoryl-3,4-trihydroxy-2-oxopentyl)- amino-4-oxopyrimidine  (cytosol)
   Genes: U5O_RS05360

Subsystem: Folate metabolism